One subsystem of AGORA2 Blautia hydrogenotrophica DSM 10507, a genome-scale metabolic model of Blautia hydrogenotrophica DSM 10507, version 2.01: 4 reactions and 5 genes.

1. 2-Oxobutanoate formate lyase, EC 2.3.1.54
   2-Oxobutanoate + CoA → Formate + Propanoyl-CoA  (cytosol)
   Genes: 476272.5.peg.2461 or 476272.5.peg.3273

2. Phosphate acetyltransferase, EC 2.3.1.8
   phosphate + Propanoyl-CoA → CoA + Propanoyl phosphate  (cytosol)
   Genes: 476272.5.peg.778

3. Propionate kinase, EC 2.7.2.1
   ADP + Propanoyl phosphate ⇌ ATP + Propionate  (cytosol)
   Genes: 476272.5.peg.779

4. Acetate Coenzyme A Ligase (ADP-Forming), EC 6.2.1.13
   ATP + CoA + Propionate → ADP + phosphate + Propanoyl-CoA  (cytosol)
   Genes: 476272.5.peg.2078

Genes: 476272.5.peg.2078, 476272.5.peg.2461, 476272.5.peg.3273, 476272.5.peg.779, 476272.5.peg.778

Subsystem: Propanoate metabolism